One subsystem of Path2Models BMID000000140863, a genome-scale metabolic model of Dichelobacter nodosus (strain VCS1703A): 6 reactions and 9 genes.
The model assigns no subsystems; reactions are grouped by the KEGG pathway of their KEGG reaction, so a group may be only a fragment of its pathway. Arrows are two-way because the pipeline did not curate directions.

- H(+) + malonyl-CoA(5-) + ADP + phosphate <=> acetyl-CoA(4-) + ATP + bicarbonate in the intracellular. Acetyl-CoA:carbon-dioxide ligase (ADP-forming) (EC 6.4.1.2), encoded by accD or accB or accC or DNO_RS05380.
- ATP + propionate <=> propanoyl phosphate + ADP in the intracellular. ATP:propanoate phosphotransferase (EC 2.7.2.1, 2.7.2.15), encoded by DNO_RS02165.
- CoA + propanoyl phosphate <=> propionyl-CoA(4-) + phosphate in the intracellular. propanoyl-CoA:phosphate propanoyltransferase (EC 2.3.1.8, 2.3.1.n10), encoded by pta.
- formate + propionyl-CoA(4-) <=> CoA + 2-oxobutanoate in the intracellular. propanoyl-CoA:formate C-propanoyltransferase (EC 2.3.1.54), encoded by pflB.
- ADP + phosphate + succinyl-CoA(5-) <=> CoA + succinate(2-) + ATP in the intracellular. Succinate:CoA ligase (ADP-forming) (EC 6.2.1.4, 6.2.1.5), encoded by sucC or sucD.
- H(+) + CoA + succinate(2-) + GTP <=> GDP(2-) + phosphate + succinyl-CoA(5-) in the intracellular. Succinate:CoA ligase (GDP-forming) (EC 6.2.1.4), encoded by sucC or sucD.

Subsystem: Propanoate metabolism